HT29 (SysBioChalmers/EnzymeConstrained_humanModels): Beta-alanine metabolism
Organism: Homo sapiens
11 reactions and 14 genes.

- H2O + O2 + spermine → 3-amino-propanal + H2O2 + spermidine in the cytosol. HMR_4078 (EC 1.5.3.17), encoded by SMOX.
- 3-amino-propanal + H2O + NADP+ → beta-alanine + 2 H+ + NADPH in the cytosol. Aldehyde Dehydrogenase (NAD+) (EC 1.2.1.3), encoded by ALDH3A2 or ALDH2 or ALDH1B1 or ALDH9A1 or ALDH7A1.
- ATP + beta-alanine + histidine → AMP + carnosine + H+ + PPi in the cytosol. HMR_4425 (EC 6.3.2.11), encoded by CARNS1. PMID 448355, 487087.
- carnosine + H2O → beta-alanine + histidine in the cytosol. HMR_4427 (EC 3.4.13.3, 3.4.13.20), encoded by CNDP2. PMID 2334521, 4026801.
- 3-amino-propanal + H2O + NAD+ → beta-alanine + 2 H+ + NADH in the cytosol. HMR_7993 (EC 1.2.1.3), encoded by ALDH3A2 or ALDH2 or ALDH1B1 or ALDH9A1 or ALDH7A1.
- aspartate + H+ → beta-alanine + CO2 in the cytosol. HMR_4174 (EC 4.1.1.11, 4.1.1.15), encoded by GAD1. PMID 10411630, 12887686, 1516767, 2878977, 6387051, 6707648.
- 4-aminobutanal + H2O + NAD+ → 4-aminobutyrate + 2 H+ + NADH in the cytosol. HMR_4689, encoded by ALDH9A1.
- acrylyl-CoA + H2O ⇌ 3-hydroxypropionyl-CoA in the mitochondria. HMR_4735 (EC 4.2.1.17), encoded by HADHA and EHHADH and ECHS1. PMID 10671535.
- 1,3-diaminopropane + H2O + O2 → 3-amino-propanal + H+ + H2O2 + NH3 in the cytosol. HMR_7992 (EC 1.4.3.6, 1.4.3.21, 1.4.3.22), encoded by AOC1.
- 1,3-diaminopropane + H2O + O2 → 3-amino-propanal + H2O2 + NH4+ in the cytosol. 1, 3-Diaminopropane:Oxygen Oxidoreductase (Deaminating) (EC 1.4.3.6), encoded by AOC1. PMID 15035803, 8920635, 9653080.
- 3-oxopropanoate + glutamate ⇌ AKG + beta-alanine in the mitochondria. HMR_4330 (EC 2.6.1.55, 2.6.1.19), encoded by ABAT. PMID 10447691, 23842, 3113494, 3132542, 4154214, 4719123, 7851425.

Genes: SMOX, ALDH3A2, ALDH2, ALDH1B1, ALDH9A1, ALDH7A1, GAD1, CARNS1, CNDP2, HADHA, EHHADH, ECHS1, AOC1, ABAT